SRR22360846_bin.1 (ParkinsonLab/Chicken_microbiome): sedoheptulose bisphosphate bypass
Organism: an organism or community that the file does not name
4 reactions and 1 gene.

1. D-fructose-1,6-bisphosphate D-glyceraldehyde-3-phosphate-lyase (glycerone-phosphate-forming) (rxn00786_c0), EC 4.1.2.13, 4.1.2.7
   D-fructose-1,6-bisphosphate <=> Glyceraldehyde3-phosphate + Glycerone-phosphate  (cytosol)
   Genes: k141_15270_52791_51955

2. Sedoheptulose 1,7-bisphosphate D-glyceraldehyde-3-phosphate-lyase (rxn01334_c0), EC 4.1.2.13, 4.1.2.7
   Sedoheptulose 1,7-bisphosphate <=> D-Erythrose4-phosphate + Glycerone-phosphate  (cytosol)
   Genes: k141_15270_52791_51955

3. D-Fructose 1-phosphate D-glyceraldehyde-3-phosphate-lyase (rxn01870_c0), EC 4.1.2.13, 4.1.2.7
   D-fructose-1-phosphate <=> D-Glyceraldehyde + Glycerone-phosphate  (cytosol)
   Genes: k141_15270_52791_51955

4. beta-D-fructose-1,6-bisphosphate D-glyceraldehyde-3-phosphate-lyase (glycerone-phosphate-forming) (rxn15116_c0), EC 4.1.2.13, 4.1.2.7
   1,6-di-O-phosphonato-beta-D-fructofuranose <=> Glyceraldehyde3-phosphate + Glycerone-phosphate  (cytosol)
   Genes: k141_15270_52791_51955